Organism: Mus musculus
Category: Metabolite Pathway / Metabolic

Reactions and transport:
1. NADH + Dihydroxyacetone phosphate + Hydrogen Ion => NAD + Glycerol 3-phosphate; catalyst: Glycerol-3-phosphate dehydrogenase [NAD(+)], cytoplasmic (Gpd1)
2. Glycerol 3-phosphate + Adrenoyl-CoA => Coenzyme A + LPA(22:4(7Z,10Z,13Z,16Z)/0:0); catalyst: Glycerol-3-phosphate acyltransferase 1, mitochondrial (Gpam)
3. Transport: LPA(22:4(7Z,10Z,13Z,16Z)/0:0) [Mitochondrial Outer Membrane] => LPA(22:4(7Z,10Z,13Z,16Z)/0:0) [Endoplasmic Reticulum Membrane]
4. Docosahexaenoyl-CoA + LPA(22:4(7Z,10Z,13Z,16Z)/0:0) => Coenzyme A + PA(22:4(7Z,10Z,13Z,16Z)/22:6(4Z,7Z,10Z,13Z,16Z,19Z)); catalyst: 1-acyl-sn-glycerol-3-phosphate acyltransferase beta (Agpat2)
5. PA(22:4(7Z,10Z,13Z,16Z)/22:6(4Z,7Z,10Z,13Z,16Z,19Z)) + Water => DG(22:4(7Z,10Z,13Z,16Z)/22:6(4Z,7Z,10Z,13Z,16Z,19Z)/0:0) + Phosphate; catalyst: Phosphatidate phosphatase LPIN1 (Lpin1)
6. Nervonoyl-CoA + DG(22:4(7Z,10Z,13Z,16Z)/22:6(4Z,7Z,10Z,13Z,16Z,19Z)/0:0) => Coenzyme A + TG(22:4(7Z,10Z,13Z,16Z)/22:6(4Z,7Z,10Z,13Z,16Z,19Z)/24:1(15Z)); catalyst: Diacylglycerol O-acyltransferase 1 (Dgat1)

Linked pathways:
Glycolysis via Dihydroxyacetone phosphate

Proteins:
Diacylglycerol O-acyltransferase 1 (Dgat1, Q9Z2A7); Glycerol-3-phosphate acyltransferase 1, mitochondrial (Gpam, Q61586); Phosphatidate phosphatase LPIN1 (Lpin1, Q91ZP3); 1-acyl-sn-glycerol-3-phosphate acyltransferase beta (Agpat2, Q8K3K7); Glycerol-3-phosphate dehydrogenase [NAD(+)], cytoplasmic (Gpd1, P13707)

Metabolites:
Adrenoyl-CoA; Coenzyme A; DG(22:4(7Z,10Z,13Z,16Z)/22:6(4Z,7Z,10Z,13Z,16Z,19Z)/0:0); Dihydroxyacetone phosphate; Docosahexaenoyl-CoA; Glycerol 3-phosphate; Hydrogen Ion; LPA(22:4(7Z,10Z,13Z,16Z)/0:0); NAD; NADH; Nervonoyl-CoA; PA(22:4(7Z,10Z,13Z,16Z)/22:6(4Z,7Z,10Z,13Z,16Z,19Z)); Phosphate; TG(22:4(7Z,10Z,13Z,16Z)/22:6(4Z,7Z,10Z,13Z,16Z,19Z)/24:1(15Z)); Water

Summary:
A triglyceride (TG, triacylglycerol, TAG, or triacylglyceride) is an ester derived from glycerol and three fatty acids. Triglycerides are the main constituents of body fat in humans and other animals, as well as vegetable fat. They are also present in the blood to enable the bidirectional transference of adipose fat and blood glucose from the liver, and are a major component of human skin oils (Wikipedia). De novo biosynthesis of triglycerides is also known as the phosphatidic acid pathway, and it is mainly associated with the liver and adipose tissue. All membrane-localized enzymes are coloured dark green in the image. First, dihydroxyacetone phosphate (or glycerone phosphate) from glycolysis is used by the cytosolic enzyme glycerol-3-phosphate dehydrogenase [NAD(+)] to synthesize sn-glycerol 3-phosphate. Second, the mitochondrial outer membrane enzyme glycerol-3-phosphate acyltransferase esterifies an acyl-group to the sn-1 position of sn-glycerol 3-phosphate to form 1-acyl-sn-glycerol 3-phosphate (lysophosphatidic acid or LPA). The next three steps are localized to the endoplasmic reticulum membrane. The enzyme 1-acyl-sn-glycerol-3-phosphate acyltransferase converts LPA into phosphatidic acid (1,2-diacyl-sn-glycerol 3-phosphate) by esterifying an acyl-group to the sn-2 position of the glycerol backbone. Next, magnesium-dependent phosphatidate phosphatase catalyzes the conversion of phosphatidic acid into diacylglycerol. Last, the enzyme diacylglycerol O-acyltransferase synthesizes triacylglycerol from diacylglycerol and a fatty acyl-CoA.

References:
PMID 8944226, PMID 3027100, PMID 3755721, PMID 3015943, PMID 11792863, PMID 11138012, PMID 16141072

Pathway: De Novo Triacylglycerol Biosynthesis TG(22:4(7Z,10Z,13Z,16Z)/22:6(4Z,7Z,10Z,13Z,16Z,19Z)/24:1(15Z)) (SMP0068365, PW069375)